Exchange/demand reaction in Bacillus cereus BAG2O 2
Subsystem of AGORA2 Bacillus cereus BAG2O 2, a genome-scale metabolic model of Bacillus cereus BAG2O 2, version 2.01. It holds 204 reactions and 134 genes.

1. Demand for ATP, Cytosolic
   ATP + H2O -> ADP + H+ + phosphate  (cytosol)

2. DNA replication
   -> DNA replication  (cytosol)
   Genes: ICQ_RS19165 and ICQ_RS26315 and (WP_001286961.1 or WP_000520754.1 or ICQ_RS17945) and ICQ_RS01105 and ICQ_RS18020 and ICQ_RS16625 and ICQ_RS20480 and (ICQ_RS26200 or WP_001282862.1) and ICQ_RS21665 and ICQ_RS01100 and unknown gene and (ICQ_RS10810 or ICQ_RS06735 or ICQ_RS17395) and ICQ_RS16620 and (ICQ_RS12445 or ICQ_RS26180) and ICQ_RS21790 and (WP_000375175.1 or ICQ_RS19160) and (ICQ_RS10040 or WP_000982002.1 or WP_000981965.1 or ICQ_RS26095) and ICQ_RS18125 and unknown gene and ICQ_RS26175 and ICQ_RS26270 and (WP_000021193.1 or ICQ_RS29120 or ICQ_RS20335 or WP_000528230.1) and (ICQ_RS26195 or WP_000435980.1)

3. Protein biosynthesis
   -> Protein biosynthesis  (cytosol)
   Genes: ICQ_RS00220 and ICQ_RS18455 and ICQ_RS18070 and ICQ_RS00205 and (ICQ_RS10860 or ICQ_RS21655) and ICQ_RS00210 and ICQ_RS00290 and ICQ_RS26235 and ICQ_RS00335 and ICQ_RS00170 and (ICQ_RS27050 or ICQ_RS26350) and ICQ_RS22495 and ICQ_RS21570 and ICQ_RS20795 and ICQ_RS26100 and ICQ_RS00240 and ICQ_RS00110 and (ICQ_RS20200 or ICQ_RS20575) and ICQ_RS00225 and ICQ_RS00115 and ICQ_RS00295 and ICQ_RS26555 and (ICQ_RS10085 or ICQ_RS25540) and ICQ_RS01175 and ICQ_RS21645 and ICQ_RS00260 and ICQ_RS00200 and ICQ_RS01165 and unknown gene and (ICQ_RS20865 or ICQ_RS10115) and ICQ_RS00070 and ICQ_RS26170 and ICQ_RS25385 and ICQ_RS00245 and ICQ_RS20410 and (WP_000655437.1 or ICQ_RS26485) and unknown gene and ICQ_RS00255 and ICQ_RS00180 and unknown gene and ICQ_RS00300 and ICQ_RS21575 and ICQ_RS00175 and ICQ_RS17820 and ICQ_RS00235 and ICQ_RS21640 and ICQ_RS18000 and ICQ_RS21140 and ICQ_RS00190 and ICQ_RS21065 and ICQ_RS00215 and ICQ_RS00165 and ICQ_RS21580 and ICQ_RS17915 and ICQ_RS22045 and ICQ_RS00195 and ICQ_RS00120 and ICQ_RS20870 and ICQ_RS26075 and (WP_000598797.1 or ICQ_RS18115) and ICQ_RS21075 and (ICQ_RS18315 or ICQ_RS10100) and ICQ_RS00250 and (ICQ_RS15445 or ICQ_RS05070) and ICQ_RS00310 and ICQ_RS00150 and ICQ_RS00185 and ICQ_RS01170 and ICQ_RS26090 and ICQ_RS00060 and ICQ_RS00265 and ICQ_RS00340 and (ICQ_RS24070 or ICQ_RS22065) and ICQ_RS00145 and ICQ_RS20475 and ICQ_RS17980 and ICQ_RS00230

4. RNA transcription
   -> RNA transcription  (cytosol)
   Genes: ICQ_RS00135 and ICQ_RS00305 and ICQ_RS17985 and ICQ_RS06865 and (WP_000728890.1 or ICQ_RS26165) and ICQ_RS00130 and (ICQ_RS20330 or ICQ_RS29100 or WP_000764067.1) and unknown gene and ICQ_RS17860 and ICQ_RS26040 and unknown gene and ICQ_RS26035 and (ICQ_RS18025 or WP_001146877.1)

Boundary reactions, cytosol, leaves the system: 2-(Hydroxymethyl)phenol; 4-Hydroxy-benzyl alcohol; 5-deoxyribose; 5-Methylthio-D-ribose; S-Adenosyl-4-methylthio-2-oxobutanoate; Hydroquinone; Sodium; Biotin; 5-Deoxyadenosine; teichuronic acid (GlcA + GalNac, 45 repeating unit); [ThiS protein].

Boundary reactions, cytosol, both ways: 4,5-dihydroxy-2,3-pentanedione; Produced biomass; Peptidoglycan polymer (n-1 subunits); Sulfur; Thiocarboxy-[ThiS protein].

Boundary reactions, extracellular space, both ways: 2-Hydroxyphenylacetate; 2-Oxobutanoate; 4-Aminobutanoate; 5-Aminosalicylic Acid (Mesalamine); 5-Fluorouracil; 7-Aminoclonazepam; chenodeoxycholate; L-cysteate(1-); Tyr-194 of apo-glycogenin protein (primer for glycogen synthesis); Acetate; N-Acetyl-5-Aminosalicylic Acid; Acetoacetate; Acetaldehyde; N-acetyl-D-glucosamine; N-Acetylisoniazid; (R)-Acetoin; Adenosine; Adenosylcobalamin; 2-Oxoglutarate; L-alanine; L-alanyl-L-aspartate; L-alanyl-L-glutamine; L-alanyl-L-glutamate; L-alanylglycine; L-alanyl-L-histidine; L-alanyl-L-leucine; L-alanyl-L-threonine; 7-Amino Nitrozepam; Arbutin; L-arginine; Arsenobetaine; L-asparagine; arsenite; arsenate; L-aspartate; (R)-3-hydroxybutyrate; R R 2 3 Butanediol; Biotin; Butyrate; butanesulfonate; benzoate; Benzamide; calcium(2+); Cadmium; cellobiose; L-cysteinylglycine; Chloramphenicol; Choline; Cholate; Citrate; Chloride; Carbon dioxide; Co2+; crotonobetaine; Cu2+; L-cysteine; Clonazepam; deoxycholic acid; Dextrin; Gemcitabine; 2,2-Difluorodeoxyuridine; glycochenodeoxycholate; 2-deoxy-D-ribose; ethanesulfonate; Ethanol; 5-Fluorocytosine; Fe2+; Fe3+; Ferrichrome; Folate; Formate; D-Fructose; galactitol; D-Glucosamine; gamma-butyrobetaine; glycolaldehyde; glycocholate; D-glucose; D-gluconate; L-glutamine; L-glutamate; Glycine; Glycyl-L-asparagine; Glycyl-L-aspartate; glycine betaine; Glycerol; Glycerol 3-phosphate; Gly-Cys; Glycyl-L-glutamine; Glycyl-L-glutamate; glycogen, structure 2 (glycogenin-1,6-{7[1,4-Glc], 4[1,4-Glc]}); glycogen, structure 4 (glycogenin-1,6-{2[1,4-Glc], [1,4-Glc]}); glycogen, structure 5 (glycogenin-2[1,4-Glc]); Glycylleucine; Glycyl-L-methionine; Glycylphenylalanine; Glycylproline; Glycyl-L-tyrosine; proton; Water; Hydrogen sulfide; hexanesulfonate; Hg2+; L-histidine; Hypoxanthine; L-isoleucine; Isethionic acid; Isoniazid; potassium; Kestose (2 fru, 1 glc inulin-type fructo-oligosaccharide); Kestopentaose (4 fru, 1 glc inulin-type fructo-oligosaccharide); Kestotetraose (3 fru, 1 glc inulin-type fructo-oligosaccharide); D-lactate; L-lactate; L-leucine; L-lysine; Maltose; Maltohexaose; maltotriose; D-Mannose; methanol; D-Methionine; L-methionine; L-methionyl-L-alanine; L-methionine-R-sulfoxide; L-Methionine Sulfoxide; magnesium; Mn2+; D-Mannitol; Molybdate; 3-(n-Morpholino)Propanesulfonic Acid; Menaquinone 7; Menaquinone 8; methanesulfonate; Sodium; Nicotinate; Nitrosochloramphenicol; Ammonium; NMN; Nitrite; Nitrate; Nitrazepam, Benzalin, Neozepam; O2; octadecanoate (n-C18:0); Ornithine; Orotate; oxalate(2-); Lead; L-phenylalanine; Protoheme.

Boundary reactions, extracellular space, both ways: hydrogenphosphate; Pimelate; (R)-Pantothenate; Diphosphate; L-proline; Putrescine; Pyruvate; R406; R788 (Fostamatinib); D-ribose; Riboflavin; Salicin; D-glucitol; L-serine; sulfate; Spermidine; starch, structure 1 (1,6-{7[1,4-Glc], 4[1,4-Glc]}); starch, structure 2 (1,6-{2[1,4-Glc], [1,4-Glc]}); Succinate; Sucrose; sulfoacetate; Taurine; taurocholate; taurochenodeoxycholate; Taurodeoxycholic acid; Thiamin; L-threonine; Trehalose; L-tryptophan; L-tyrosine; uracil; L-valine; Xanthine; Zinc.